One subsystem of S1SBMLmodel (MolecularBioinformatics/NAD-GSMM), a genome-scale metabolic model of Homo sapiens: 6 reactions and 8 genes.

reaction | equation | compartment | EC | gene rule | PMID
ARGDCm L-Arginine --> Agmatine + CO2 | L-Arginine + H → Agmatine + CO2 | unknownCompartment2 | 4.1.1.19 | AZIN2 | -
AGMTm Agmatine + H2O --> Putrescine + Urea | Agmatine + H2O ⇌ Putrescine + Urea | unknownCompartment2 | 3.5.3.11 | AGMAT | -
PTRCAT1m MitoCore Acetyl-CoA + Putrescine --> CoA + N-Acetylputrescine | Acetyl-CoA + Putrescine → N-Acetylputrescine + CoA + H | unknownCompartment2 | 2.3.1.57 | SAT2 | -
APRTO2m MitoCore N-Acetylputrescine + H2O + Oxygen --> N4-Acetylaminobutanal + Ammonia + Hydrogen peroxide | N-Acetylputrescine + H2O + Oxygen → Hydrogen peroxide + N4-Acetylaminobutanal + Ammonia | unknownCompartment2 | 1.4.3.4 | MAOB | -
NABTNOm N4-Acetylaminobutanal + NAD+ + H2O --> 4-Acetamidobutanoate + NADH + H+ | H2O + N4-Acetylaminobutanal + NAD → 4-Acetamidobutanoate + 2 H + NADH | unknownCompartment2 | 1.2.1.3 | ALDH1B1 or ALDH3A2 or ALDH7A1 or ALDH9A1 | -
4aabutn MitoCore 4-Acetamidobutanoate + H2O --> 4-Aminobutanoate + Acetate | 4-Acetamidobutanoate + H2O → 4-Aminobutanoate + Acetate | unknownCompartment2 | 3.5.1.63 | unknown gene | -

Subsystem: Arginine degradation